# Biosynthesis of nucleotide sugars - Terrihabitans soli
KEGG pathway tso01250
Organism: Terrihabitans soli (Prokaryotes > Bacteria > Alphaproteobacteria > Terrihabitans)
The steps and any description are KEGG's general ones. This genome's genes are matched to them by orthology.
Class: Pathway map

UDP-MurNAc biosynthesis, Fru-6P => UDP-MurNAc (module M00995, complete in this genome)
Step 1: D-Fructose 6-phosphate => D-Glucosamine 6-phosphate. L-Glutamine + D-Fructose 6-phosphate <=> L-Glutamate + D-Glucosamine 6-phosphate (R00768, EC 2.6.1.16). Catalysed by glutamine---fructose-6-phosphate transaminase (isomerizing): glmS (IZ6_16760).
Step 2: D-Glucosamine 6-phosphate => alpha-D-Glucosamine 1-phosphate. alpha-D-Glucosamine 1-phosphate <=> D-Glucosamine 6-phosphate (R02060, EC 5.4.2.10). Catalysed by phosphoglucosamine mutase: glmM (IZ6_06330).
Step 3: alpha-D-Glucosamine 1-phosphate => N-Acetyl-alpha-D-glucosamine 1-phosphate. Acetyl-CoA + alpha-D-Glucosamine 1-phosphate <=> CoA + N-Acetyl-alpha-D-glucosamine 1-phosphate (R05332, EC 2.3.1.157). Catalysed by bifunctional UDP-N-acetylglucosamine pyrophosphorylase / glucosamine-1-phosphate N-acetyltransferase: glmU (IZ6_16740).
Step 4: N-Acetyl-alpha-D-glucosamine 1-phosphate => UDP-N-acetyl-alpha-D-glucosamine. UTP + N-Acetyl-alpha-D-glucosamine 1-phosphate <=> Diphosphate + UDP-N-acetyl-alpha-D-glucosamine (R00416, EC 2.7.7.23). Catalysed by bifunctional UDP-N-acetylglucosamine pyrophosphorylase / glucosamine-1-phosphate N-acetyltransferase: glmU.
Step 5: UDP-N-acetyl-alpha-D-glucosamine => UDP-N-acetyl-3-(1-carboxyvinyl)-D-glucosamine. Phosphoenolpyruvate + UDP-N-acetyl-alpha-D-glucosamine <=> UDP-N-acetyl-3-(1-carboxyvinyl)-D-glucosamine + Orthophosphate (R00660, EC 2.5.1.7). Catalysed by UDP-N-acetylglucosamine 1-carboxyvinyltransferase: murA (IZ6_26140).
Step 6: UDP-N-acetyl-3-(1-carboxyvinyl)-D-glucosamine => UDP-N-acetylmuramate. UDP-N-acetylmuramate + NAD+ <=> UDP-N-acetyl-3-(1-carboxyvinyl)-D-glucosamine + NADH + H+ (R03191, EC 1.3.1.98). Catalysed by UDP-N-acetylmuramate dehydrogenase: murB (IZ6_21460). Alternatively: UDP-N-acetylmuramate + NADP+ <=> UDP-N-acetyl-3-(1-carboxyvinyl)-D-glucosamine + NADPH + H+ (R03192, EC 1.3.1.98). Catalysed by UDP-N-acetylmuramate dehydrogenase: murB.

dTDP-L-Rha biosynthesis, Glc-1P => dTDP-L-Rha (module M00793, complete in this genome)
Step 1: D-Glucose 1-phosphate => dTDP-glucose. dTTP + D-Glucose 1-phosphate <=> Diphosphate + dTDP-glucose (R02328, EC 2.7.7.24). Catalysed by glucose-1-phosphate thymidylyltransferase: IZ6_30450.
Step 2: dTDP-glucose => dTDP-4-oxo-6-deoxy-D-glucose. dTDP-glucose <=> dTDP-4-oxo-6-deoxy-D-glucose + H2O (R06513, EC 4.2.1.46). Catalysed by dTDP-glucose 4,6-dehydratase: IZ6_30430.
Step 3: dTDP-4-oxo-6-deoxy-D-glucose <=> dTDP-4-dehydro-beta-L-rhamnose (R06514, EC 5.1.3.13). Catalysed by dTDP-4-dehydrorhamnose 3,5-epimerase: IZ6_13420, rfbD (IZ6_26490), IZ6_30440.
Step 4: dTDP-4-dehydro-beta-L-rhamnose => dTDP-L-rhamnose. dTDP-L-rhamnose + NADP+ <=> dTDP-4-dehydro-beta-L-rhamnose + NADPH + H+ (R02777, EC 1.1.1.133). Catalysed by dTDP-4-dehydrorhamnose reductase: IZ6_30420.

UDP-Glc biosynthesis, Glc => UDP-Glc (module M00549, complete in this genome)
Step 1: alpha-D-Glucose => alpha-D-Glucose 6-phosphate. ATP + alpha-D-Glucose <=> ADP + alpha-D-Glucose 6-phosphate (R01786, EC 2.7.1.2). Catalysed by glucokinase: glk (IZ6_00980).
Step 2: alpha-D-Glucose 6-phosphate => D-Glucose 1-phosphate. D-Glucose 1-phosphate <=> alpha-D-Glucose 6-phosphate (R00959, EC 5.4.2.2). Catalysed by phosphomannomutase / phosphoglucomutase: IZ6_27760.
Step 3: D-Glucose 1-phosphate => UDP-glucose. UTP + D-Glucose 1-phosphate <=> Diphosphate + UDP-glucose (R00289, EC 2.7.7.9). Catalysed by UTP--glucose-1-phosphate uridylyltransferase: galU (IZ6_05470).

GDP-Man biosynthesis, Fru-6P => GDP-Man (module M01000, complete in this genome)
Step 1: D-Fructose 6-phosphate <=> D-Mannose 6-phosphate. D-Mannose 6-phosphate <=> D-Fructose 6-phosphate (R00772, EC 5.3.1.8). Catalysed by mannose-1-phosphate guanylyltransferase / mannose-6-phosphate isomerase: manC (IZ6_26750).
Step 2: D-Mannose 6-phosphate <=> D-Mannose 1-phosphate (R01818, EC 5.4.2.8). Catalysed by phosphomannomutase / phosphoglucomutase: IZ6_27760.
Step 3: D-Mannose 1-phosphate => GDP-mannose. GTP + D-Mannose 1-phosphate <=> Diphosphate + GDP-mannose (R00885, EC 2.7.7.13). Catalysed by mannose-1-phosphate guanylyltransferase / mannose-6-phosphate isomerase: manC.

UDP-GlcA/GalA biosynthesis, UDP-Glc => UDP-GlcA => UDP-GalA (module M00999, complete in this genome)
Step 1: UDP-glucose => UDP-glucuronate. UDP-glucose + H2O + 2 NAD+ <=> UDP-glucuronate + 2 NADH + 2 H+ (R00286, EC 1.1.1.22). Catalysed by UDPglucose 6-dehydrogenase: ugdH (IZ6_07300), rkpK (IZ6_26760).
Step 2: UDP-glucuronate <=> UDP-D-galacturonate (R01385, EC 5.1.3.6). Catalysed by UDP-glucuronate 4-epimerase: IZ6_07310.

CMP-KDO biosynthesis, ribulose-5P => CMP-KDO (module M00063, partly present)
Step 1: D-Ribulose 5-phosphate => D-Arabinose 5-phosphate. D-Arabinose 5-phosphate <=> D-Ribulose 5-phosphate (R01530, EC 5.3.1.13). Catalysed by arabinose-5-phosphate isomerase: IZ6_05490.
Step 2: D-Arabinose 5-phosphate => 3-Deoxy-D-manno-octulosonate 8-phosphate. 3-Deoxy-D-manno-octulosonate 8-phosphate + Orthophosphate <=> Phosphoenolpyruvate + D-Arabinose 5-phosphate + H2O (R03254, EC 2.5.1.55). Catalysed by 2-dehydro-3-deoxyphosphooctonate aldolase (KDO 8-P synthase): kdsA (IZ6_17790).
Step 3: 3-Deoxy-D-manno-octulosonate 8-phosphate => 3-Deoxy-D-manno-octulosonate. Reaction R03350. No gene is listed for this step.
Step 4: 3-Deoxy-D-manno-octulosonate => CMP-3-deoxy-D-manno-octulosonate. CTP + 3-Deoxy-D-manno-octulosonate <=> Diphosphate + CMP-3-deoxy-D-manno-octulosonate (R03351, EC 2.7.7.38). Catalysed by 3-deoxy-manno-octulosonate cytidylyltransferase (CMP-KDO synthetase): kdsB (IZ6_27530).

UDP-MurNAc biosynthesis, anhMurNAc => UDP-MurNAc (module M00996, partly present)
Step 1: 1,6-Anhydro-N-acetyl-beta-muramate => N-Acetylmuramic acid 6-phosphate. ATP + 1,6-Anhydro-N-acetyl-beta-muramate + H2O <=> ADP + N-Acetylmuramic acid 6-phosphate (R12755, EC 2.7.1.170). Catalysed by anhydro-N-acetylmuramic acid kinase: anmK (IZ6_18210).
Step 2: N-Acetylmuramic acid 6-phosphate => N-Acetylmuramate. Reaction R11785. No gene is listed for this step.
Step 3: N-Acetylmuramate => N-Acetylmuramic acid alpha-1-phosphate. N-Acetylmuramate + ATP <=> N-Acetylmuramic acid alpha-1-phosphate + ADP (R11024, EC 2.7.1.221). Catalysed by N-acetylmuramate 1-kinase: IZ6_28500.
Step 4: N-Acetylmuramic acid alpha-1-phosphate => UDP-N-acetylmuramate. N-Acetylmuramic acid alpha-1-phosphate + UTP <=> UDP-N-acetylmuramate + Diphosphate (R11025, EC 2.7.7.99). Catalysed by N-acetyl-alpha-D-muramate 1-phosphate uridylyltransferase: galF (IZ6_28510).

Further reactions
  D-Glucose 1-phosphate => CDP-glucose. CTP + D-Glucose 1-phosphate <=> Diphosphate + CDP-glucose (R00956, EC 2.7.7.33). Catalysed by glucose-1-phosphate cytidylyltransferase: rfbF (IZ6_26470).
  UDP-glucose <=> UDP-alpha-D-galactose (R00291, EC 5.1.3.2). Catalysed by UDP-glucose 4-epimerase: IZ6_05460.
  alpha-D-Glucose 6-phosphate <=> D-Fructose 6-phosphate (R13199, EC 5.3.1.9). Catalysed by glucose-6-phosphate isomerase: IZ6_23940.
  N-Acetyl-D-glucosamine => N-Acetyl-alpha-D-glucosamine 1-phosphate. N-Acetyl-D-glucosamine + ATP <=> N-Acetyl-alpha-D-glucosamine 1-phosphate + ADP (R08968, EC 2.7.1.162, 2.7.1.-). Catalysed by N-acetylmuramate 1-kinase: IZ6_28500.

Modules complete in this genome
  UDP-Glc biosynthesis, Glc => UDP-Glc (M00549)
  dTDP-L-Rha biosynthesis, Glc-1P => dTDP-L-Rha (M00793)
  UDP-GlcNAc biosynthesis, prokaryotes, Fru-6P => UDP-GlcNAc (M00909)
  UDP-MurNAc biosynthesis, Fru-6P => UDP-MurNAc (M00995)
  UDP-GlcA/GalA biosynthesis, UDP-Glc => UDP-GlcA => UDP-GalA (M00999)
  GDP-Man biosynthesis, Fru-6P => GDP-Man (M01000)
